One subsystem of C_beijerinckii_791 (DriesClose/Validation-PaRMMoSaHN), a genome-scale metabolic model of an organism or community that the file does not name: 15 reactions and 4 genes.

reaction | equation | compartment | EC | gene rule | PMID
ATP:2'-deoxy-5-hydroxymethylcytidine-5'-diphosphate phosphotransferase | ATP + 2'-Deoxy-5-hydroxymethylcytidine-5'-diphosphate <=> ADP + 2'-Deoxy-5-hydroxymethylcytidine-5'-triphosphate | cytosol | 2.7.4.6 | HFBJIN_21775 | -
ATP:UDP phosphotransferase | ATP + UDP <=> ADP + UTP | cytosol | 2.7.4.6 | HFBJIN_21775 | -
ATP:GDP phosphotransferase | ATP + GDP <=> ADP + GTP | cytosol | 2.7.4.6 | HFBJIN_21775 | -
ATP:nucleoside-diphosphate phosphotransferase | ATP + NDP <=> ADP + NTP | cytosol | 2.7.4.6 | HFBJIN_21775 | -
ATP:CDP phosphotransferase | ATP + CDP <=> ADP + CTP | cytosol | 2.7.4.6 | HFBJIN_21775 | -
ATP:IDP phosphotransferase | ATP + IDP <=> ADP + ITP | cytosol | 2.7.4.6 | HFBJIN_21775 | -
ATP:dADP phosphotransferase | ATP + dADP <=> ADP + dATP | cytosol | 2.7.4.6 | HFBJIN_21775 | -
ATP:dGDP phosphotransferase | ATP + dGDP <=> ADP + dGTP | cytosol | 2.7.4.6 | HFBJIN_21775 | -
ATP:dTMP phosphotransferase | H+ + ATP + dTMP <=> ADP + dTDP | cytosol | 2.7.4.12, 2.7.4.13, 2.7.4.9 | HFBJIN_00725 or HFBJIN_06435 | -
ATP:dTDP phosphotransferase | ATP + dTDP <=> ADP + TTP | cytosol | 2.7.4.6 | HFBJIN_21775 | -
ATP:dUMP phosphotransferase | H+ + ATP + dUMP <=> ADP + dUDP | cytosol | 2.7.4.12, 2.7.4.13, 2.7.4.9 | HFBJIN_00725 | -
ATP:dUDP phosphotransferase | ATP + dUDP <=> ADP + dUTP | cytosol | 2.7.4.6 | HFBJIN_21775 | -
ATP:dCDP phosphotransferase | ATP + dCDP <=> ADP + dCTP | cytosol | 2.7.4.6 | HFBJIN_21775 | -
ATP:dIDP phosphotransferase | ATP + dIDP <=> ADP + dITP | cytosol | 2.7.4.6 | HFBJIN_21775 | -
ATP:deoxynucleoside-phosphate phosphotransferase | ATP + Deoxynucleoside phosphate <=> ADP + Deoxynucleoside diphosphate | cytosol | 2.7.4.25, 2.7.4.14, 2.7.4.13 | HFBJIN_13275 | -

Genes: HFBJIN_21775, HFBJIN_00725, HFBJIN_06435, HFBJIN_13275

Subsystem: pyrimidine deoxyribonucleotide phosphorylation